One subsystem of EMBL GEMs Algibacter alginicilyticus HZ22, a genome-scale metabolic model of Algibacter alginicilyticus HZ22: 3 reactions and 1 gene.
The model file names no subsystems; reactions are grouped by the subsystem or pathway that their identifiers have in BiGG, VMH, KEGG or MetaCyc, so a group may be only a fragment of its pathway.

- Formate [cytosol] + 2 Ferricytochrome c6 [periplasm] -> CO2 [cytosol] + H+ [cytosol] + 2 Ferrocytochrome c6 [periplasm]. Formate Dehydrogenase (ferrocytochrome c6) (periplasm), no gene assigned.
- Glycolate + O2 -> Glyoxylate + Hydrogen peroxide in the cytosol. Glycolate oxidase (EC 1.1.3.15), no gene assigned.
- Glycine + H2O + O2 -> Glyoxylate + Hydrogen peroxide + Ammonium in the cytosol. Glycine oxidase (EC 1.4.3.19, 1.4.3.3), encoded by WP_054723734.1.

Subsystem: Glyoxylate and dicarboxylate metabolism